One subsystem of SRR9206512.asm1 (Gibbons-Lab/2021_microbiome_course_data), a genome-scale metabolic model of an organism or community that the file does not name: 8 reactions and 7 genes.
The model file names no subsystems; reactions are grouped by the subsystem or pathway that their identifiers have in BiGG, VMH, KEGG or MetaCyc, so a group may be only a fragment of its pathway.

reaction | equation | compartment | EC | gene rule | PMID
Acetolactate synthase | H+ + Pyruvate + Thiamine diphosphate → CO2 + Hydroxy ethyl Thiamin diphosphate | cytosol | 2.2.1.6 | k141_150_28 | -
FADH2 dehydrogenase (menaquinone 7 as acceptor) | FADH2 + Menaquinone 7 → FAD + Menaquinol 7 | cytosol | - | k141_217_61 | -
Isocitrate:NADP+ oxidoreductase (decarboxylating) | Isocitrate + NADP+ ⇌ H+ + NADPH + Oxalosuccinate | cytosol | - | k141_118_5 | -
Oxalosuccinate carboxy-lyase (2-oxoglutarate-forming) | H+ + Oxalosuccinate → 2-Oxoglutarate + CO2 | cytosol | - | k141_118_5 | -
Phosphofructokinase (s7p) | ATP + Sedoheptulose 7-phosphate → ADP + Sedoheptulose 1,7-bisphosphate + H+ | cytosol | - | k141_218_12 | -
Pyruvate:menaquinone oxidoreductase | H2O + Menaquinone 7 + Pyruvate → Acetate + CO2 + Menaquinol 7 | cytosol | - | k141_92_7 | -
Acetyl-CoA synthetase | Acetate + ATP + CoA → Acetyl-CoA + AMP + Diphosphate | cytosol | - | k141_121_23 | -
Succinate dehydrogenase dehydrogenase (menaquinone 8 as acceptor) | FAD + 2 H+ + Menaquinone 7 + Succinate → FADH2 + Fumarate + Menaquinol 7 | cytosol | - | k141_143_68 | -

Genes: k141_150_28, k141_121_23, k141_217_61, k141_118_5, k141_218_12, k141_92_7, k141_143_68

Subsystem: Energy Production and Conversion